A KEGG organism pathway
Organism: Prochlorococcus marinus NATL1A (Prokaryotes > Bacteria > Cyanobacteriota > Prochlorococcus)
The steps and any description are KEGG's general ones. This genome's genes are matched to them by orthology.

## Reactions
  Nitrite => Ammonia. Ammonia + 2 H2O + 6 Oxidized ferredoxin <=> Nitrite + 6 Reduced ferredoxin + 6 H+ (R00790, EC 1.7.7.1). Catalysed by ferredoxin-nitrite reductase: nirA (NATL1_21711).

The pathway described above: Nitrogen cycle - Prochlorococcus marinus NATL1A
KEGG pathway pme01310
Class: Pathway map
